A KEGG organism pathway
Organism: Alteromonas mediterranea MED64 (Prokaryotes > Bacteria > other Gammaproteobacteria > Alteromonas)
Projected from a reference pathway through KEGG orthologs, so not all of it need apply to this organism.

Reaction sequence 1
Step 1: Pyruvate + Thiamin diphosphate => 2-(alpha-Hydroxyethyl)thiamine diphosphate. Pyruvate + Thiamin diphosphate <=> 2-(alpha-Hydroxyethyl)thiamine diphosphate + CO2 (R00014, EC 1.2.4.1). Catalysed by pyruvate dehydrogenase E1 component: aceE (I533_14115).
Step 2: 2-(alpha-Hydroxyethyl)thiamine diphosphate + Enzyme N6-(lipoyl)lysine <=> [Dihydrolipoyllysine-residue acetyltransferase] S-acetyldihydrolipoyllysine + Thiamin diphosphate (R03270, EC 1.2.4.1). Catalysed by pyruvate dehydrogenase E1 component: aceE.
Step 3: [Dihydrolipoyllysine-residue acetyltransferase] S-acetyldihydrolipoyllysine <=> Acetyl-CoA + Enzyme N6-(dihydrolipoyl)lysine. Acetyl-CoA + Enzyme N6-(dihydrolipoyl)lysine <=> CoA + [Dihydrolipoyllysine-residue acetyltransferase] S-acetyldihydrolipoyllysine (R02569, EC 2.3.1.12). Catalysed by pyruvate dehydrogenase E2 component (dihydrolipoyllysine-residue acetyltransferase): I533_14110.
* Alternative to steps 1-3: Pyruvate => Acetyl-CoA. Pyruvate + CoA + NAD+ <=> Acetyl-CoA + CO2 + NADH + H+ (R00209, EC 1.2.1.104). Catalysed by pyruvate dehydrogenase E1 component: aceE; dihydrolipoyl dehydrogenase: I533_14105; pyruvate dehydrogenase E2 component (dihydrolipoyllysine-residue acetyltransferase): I533_14110.
Step 4: Enzyme N6-(dihydrolipoyl)lysine <=> Enzyme N6-(lipoyl)lysine. Enzyme N6-(dihydrolipoyl)lysine + NAD+ <=> Enzyme N6-(lipoyl)lysine + NADH + H+ (R07618, EC 1.8.1.4). Catalysed by dihydrolipoyl dehydrogenase: I533_14105.

Reaction sequence 2
Step 1: Acetyl-CoA <=> Acetyl phosphate. Acetyl-CoA + Orthophosphate <=> CoA + Acetyl phosphate (R00230, EC 2.3.1.8). Catalysed by phosphate acetyltransferase: I533_07100.
Step 2: Acetyl phosphate <=> Acetate. ATP + Acetate <=> ADP + Acetyl phosphate (R00315, EC 2.7.2.1). Catalysed by acetate kinase: I533_07095.

Reaction sequence 3
Step 1: Phosphoenolpyruvate + CO2 => Oxaloacetate. Orthophosphate + Oxaloacetate <=> H2O + Phosphoenolpyruvate + CO2 (R00345, EC 4.1.1.31). Catalysed by phosphoenolpyruvate carboxylase: I533_16260.
Step 2: Oxaloacetate <=> (S)-Malate. (S)-Malate + NAD+ <=> Oxaloacetate + NADH + H+ (R00342, EC 1.1.1.37). Catalysed by malate dehydrogenase: I533_16280.

Further reactions
* (S)-Malate <=> Pyruvate + CO2. (S)-Malate + NADP+ <=> Pyruvate + CO2 + NADPH + H+ (R00216, EC 1.1.1.40). Catalysed by malate dehydrogenase (oxaloacetate-decarboxylating)(NADP+): I533_17170.
* Pyruvate <=> Phosphoenolpyruvate. ATP + Pyruvate + H2O <=> AMP + Phosphoenolpyruvate + Orthophosphate (R00199, EC 2.7.9.2). Catalysed by pyruvate, water dikinase: I533_08830.
* Phosphoenolpyruvate => Pyruvate. ATP + Pyruvate <=> ADP + Phosphoenolpyruvate (R00200, EC 2.7.1.40). Catalysed by pyruvate kinase: I533_11515, I533_11595, I533_19230.
* Acetate <=> Acetyl adenylate. ATP + Acetate <=> Diphosphate + Acetyl adenylate (R00316, EC 6.2.1.1). Catalysed by acetyl-CoA synthetase: I533_16395.
* Acetyl adenylate <=> Acetyl-CoA. Acetyl adenylate + CoA <=> AMP + Acetyl-CoA (R00236, EC 6.2.1.1). Catalysed by acetyl-CoA synthetase: I533_16395.
* Acetyl-CoA => Acetoacetyl-CoA. 2 Acetyl-CoA <=> CoA + Acetoacetyl-CoA (R00238, EC 2.3.1.16, 2.3.1.9). Catalysed by acetyl-CoA C-acetyltransferase: I533_08070, I533_08410.
* Acetyl-CoA => (S)-Malate. (S)-Malate + CoA <=> Acetyl-CoA + H2O + Glyoxylate (R00472, EC 2.3.3.9). Catalysed by malate synthase: I533_13175.
* (S)-Malate <=> Pyruvate. (S)-Malate + NAD+ <=> Pyruvate + CO2 + NADH + H+ (R00214, EC 1.1.1.38). Catalysed by malate dehydrogenase (oxaloacetate-decarboxylating): I533_02260.
* Acetyl-CoA => Malonyl-CoA. ATP + Acetyl-CoA + HCO3- <=> ADP + Orthophosphate + Malonyl-CoA (R00742, EC 6.4.1.2). Catalysed by acetyl-CoA carboxylase, biotin carboxylase subunit: I533_18415; acetyl-CoA carboxylase carboxyl transferase subunit alpha: I533_04635; acetyl-CoA carboxylase carboxyl transferase subunit beta: I533_11890; acetyl-CoA carboxylase biotin carboxyl carrier protein: I533_18410.
* Acetyl-CoA => alpha-Isopropylmalate. alpha-Isopropylmalate + CoA <=> Acetyl-CoA + 3-Methyl-2-oxobutanoic acid + H2O (R01213, EC 2.3.3.13). Catalysed by 2-isopropylmalate synthase: I533_04295.
* Pyruvate <=> (R)-Lactate. (R)-Lactate + Quinone <=> Pyruvate + Hydroquinone (R11591, EC 1.1.5.12). Catalysed by D-lactate dehydrogenase (quinone): I533_12450, I533_15585.
* (R)-Lactate <=> Pyruvate. (R)-Lactate + NAD+ <=> Pyruvate + NADH + H+ (R00704, EC 1.1.1.28). Catalysed by D-lactate dehydrogenase (quinone): I533_12450, I533_15585; D-lactate dehydrogenase: I533_09590.
* Oxaloacetate <=> Phosphoenolpyruvate. ATP + Oxaloacetate <=> ADP + Phosphoenolpyruvate + CO2 (R00341, EC 4.1.1.49). Catalysed by phosphoenolpyruvate carboxykinase (ATP): I533_18550.
* Phosphoenolpyruvate => Pyruvate. Nucleoside triphosphate + Pyruvate <=> NDP + Phosphoenolpyruvate (R02320, EC 2.7.1.40). Catalysed by pyruvate kinase: I533_11515, I533_11595, I533_19230.
* Oxaloacetate => Pyruvate. Oxaloacetate + 2 Sodium cation <=> Pyruvate + CO2 + 2 Sodium cation (R12212, EC 7.2.4.2). Catalysed by oxaloacetate decarboxylase (Na+ extruding) subunit alpha: I533_05185; oxaloacetate decarboxylase (Na+ extruding) subunit gamma: I533_05180; carboxybiotin decarboxylase: I533_05190.
* (S)-Malate <=> Fumarate. (S)-Malate <=> Fumarate + H2O (R01082, EC 4.2.1.2). Catalysed by fumarate hydratase, class I: I533_09845; fumarate hydratase, class II: I533_14930.
* Ethanol <=> Acetaldehyde. Ethanol + NADP+ <=> Acetaldehyde + NADPH + H+ (R00746, EC 1.1.1.2). Catalysed by alcohol/geraniol dehydrogenase (NADP+): I533_07235.
* Acetaldehyde <=> Acetate. Acetaldehyde + NAD+ + H2O <=> Acetate + NADH + H+ (R00710, EC 1.2.1.3). Catalysed by aldehyde dehydrogenase (NAD+): I533_02610.
* Acetaldehyde <=> Acetate. Acetaldehyde + NADP+ + H2O <=> Acetate + NADPH + H+ (R00711, EC 1.2.1.-). Catalysed by aldehyde dehydrogenase: I533_15550.
* Ethanol <=> Acetaldehyde. Ethanol + NAD+ <=> Acetaldehyde + NADH + H+ (R00754, EC 1.1.1.1). Catalysed by S-(hydroxymethyl)glutathione dehydrogenase / alcohol dehydrogenase: I533_14555.
* (R)-S-Lactoylglutathione => (R)-Lactate. (R)-S-Lactoylglutathione + H2O <=> Glutathione + (R)-Lactate (R01736, EC 3.1.2.6). Catalysed by hydroxyacylglutathione hydrolase: I533_11765, I533_16065.
* (R)-S-Lactoylglutathione <=> Methylglyoxal. (R)-S-Lactoylglutathione <=> Glutathione + Methylglyoxal (R02530, EC 4.4.1.5). Catalysed by lactoylglutathione lyase: I533_06110, I533_13660.
* Ethanol <=> Acetaldehyde. Ethanol + 2 Ferricytochrome c <=> 2 Ferrocytochrome c + Acetaldehyde + 2 H+ (R05198, EC 1.1.2.8). Catalysed by alcohol dehydrogenase (cytochrome c): I533_15455.

The pathway described above: Pyruvate metabolism - Alteromonas mediterranea MED64
KEGG pathway amag00620
Class: Metabolism > Carbohydrate metabolism

Modules complete in this genome
* Phosphate acetyltransferase-acetate kinase pathway, acetyl-CoA => acetate (M00579)
* CAM (Crassulacean acid metabolism), dark (M00168)
* Pyruvate oxidation, pyruvate => acetyl-CoA (M00307)
